AGORA2 Salmonella enterica subsp enterica serovar Enteritidis str 2010K 0669, a genome-scale metabolic model of Salmonella enterica subsp enterica serovar Enteritidis str 2010K 0669: subsystems with one or two reactions

Carbon fixation pathways in prokaryotes
- 3-hydroxypropanoyl-CoA(4-) <=> H2O + acryloyl-CoA(4-) in the cytosol. 3-Hydroxypropionyl-CoA hydro-lyase, encoded by YQY_RS0112715 or YQY_RS0121750.

Phosphonate and phosphinate metabolism
- (2-Aminoethyl)phosphonate + Pyruvate => L-alanine + Phosphonoacetaldehyde in the cytosol. 2 aminoethylphosphonate pyruvate transaminase (EC 2.6.1.37), encoded by YQY_RS0108100.

Aminobenzoate degradation
- Benzamide + H2O => benzoate + Ammonium in the cytosol. Acylamide aminohydrolase (EC 3.5.1.4), encoded by YQY_RS0108745 or YQY_RS0107135.

Transport, extracellular
- Benzamide [extracellular space] <=> Benzamide [periplasm]. Benzamide diffusion extracellular to periplasm, no gene assigned.

Biosynthesis of siderophore group nonribosomal peptides
- H2O + Isochorismate => 2,3-Dihydro-2,3-dihydroxybenzoate + Pyruvate in the cytosol. isochorismatase (EC 3.3.2.1), encoded by YQY_RS0107310.
- 2,3-Dihydro-2,3-dihydroxybenzoate + NAD+ <=> 2,3-Dihydroxybenzoate + H+ + NADH in the cytosol. 2,3-dihydro-2,3-dihydroxybenzoate dehydrogenase (EC 1.3.1.28), encoded by YQY_RS0107305.

Nucleotide sugar metabolism
- dTTP + D-Glucose 1-phosphate + H+ => dTDP-glucose(2-) + Diphosphate in the cytosol. Glucose-1-Phosphate Thymidylyltransferase (EC 2.7.7.24), encoded by YQY_RS0122035 or YQY_RS0115290.
- dTDP-glucose(2-) => dTDP-4-dehydro-6-deoxy-alpha-D-glucose(2-) + H2O in the cytosol. DTDPglucose 4, 6-Dehydratase (EC 4.2.1.46), encoded by YQY_RS0115300 or YQY_RS0122040.

tRNA Charging
- L-Glutamyl-tRNA(Glu) + H+ + NADPH => L-Glutamate 1-semialdehyde + NADP+ + tRNA (Glu) in the cytosol. glutamyl-tRNA reductase (EC 1.2.1.70), encoded by YQY_RS0100695.
- ATP + L-glutamate + tRNA (Glu) => AMP + L-Glutamyl-tRNA(Glu) + Diphosphate in the cytosol. Glutamyl-tRNA synthetase (EC 6.1.1.17), encoded by YQY_RS0112895.

Miscellaneous
- CO2 + H2O <=> H+ + Bicarbonate in the cytosol. Carboxylic Acid Dissociation (EC 4.2.1.1), encoded by YQY_RS0123410 or YQY_RS0116420.

Squalene and cholesterol synthesis
- Isopentenyl diphosphate <=> Dimethylallyl diphosphate in the cytosol. Isopentenyl-Diphosphate D-Isomerase (EC 5.3.3.2), encoded by YQY_RS0109560.

Aminophosphonate metabolism
- H2O + Phosphonoacetaldehyde => Acetaldehyde + phosphate in the cytosol. phosphonoacetaldehyde hydrolase (EC 3.11.1.1), encoded by YQY_RS0108095.

Oxidative phosphorylation
- H2O + Diphosphate => H+ + 2 phosphate in the cytosol. Inorganic Diphosphatase (EC 3.6.1.1), encoded by YQY_RS0110880.

Lipoate metabolism
- ATP + Lipoate <=> lipoyl-AMP(1-) + Diphosphate in the cytosol. RE1944 (EC 2.3.1.65), encoded by YQY_RS0117435 or YQY_RS0117440.

Selenoamino acid metabolism
- ATP + H2O + Selenide => AMP + phosphate + Selenophosphate in the cytosol. Selenophosphate Synthase (EC 2.7.9.3), encoded by YQY_RS0105500.

Naphthalene degradation
- Naphthyl-2-methyl-succinic acid + Succinyl-CoA <=> Naphthyl-2-methyl-succinyl-CoA + Succinate in the cytosol. Acetyl-CoA:acetoacetyl-CoA transferase, alpha subunit (EC 2.8.3.8) (EC 2.8.3.-), encoded by YQY_RS0105190 and YQY_RS0105190.